De Novo Triacylglycerol Biosynthesis TG(16:0/20:4(8Z,11Z,14Z,17Z)/20:5(5Z,8Z,11Z,14Z,17Z)) (SMP0085842, PW086861)

Organism: Caenorhabditis elegans
Category: Metabolic

Description
A triglyceride (TG, triacylglycerol, TAG, or triacylglyceride) is an ester derived from glycerol and three fatty acids. Triglycerides are the main constituents of body fat in humans and other animals, as well as vegetable fat (Wikipedia). De novo biosynthesis of triglycerides is also known as the phosphatidic acid pathway. All membrane-localized enzymes are coloured dark green in the image. First, dihydroxyacetone phosphate (or glycerone phosphate) from glycolysis is used by the cytoplasmic enzyme glycerol-3-phosphate dehydrogenase [NAD(+)] to synthesize sn-glycerol 3-phosphate. Second, the mitochondrial outer membrane enzyme glycerol-3-phosphate acyltransferase esterifies an acyl-group to the sn-1 position of sn-glycerol 3-phosphate to form 1-acyl-sn-glycerol 3-phosphate (lysophosphatidic acid or LPA). The next three steps are localized to the endoplasmic reticulum membrane. The enzyme 1-acyl-sn-glycerol-3-phosphate acyltransferase converts LPA into phosphatidic acid (1,2-diacyl-sn-glycerol 3-phosphate) by esterifying an acyl-group to the sn-2 position of the glycerol backbone. Next, phosphatidate phosphatase catalyzes the conversion of phosphatidic acid into diacylglycerol. Last, the enzyme diacylglycerol O-acyltransferase synthesizes triacylglycerol from diacylglycerol and a fatty acyl-CoA.

Reactions and transport
1. NADH + Dihydroxyacetone phosphate + Hydrogen Ion => NAD + Glycerol 3-phosphate; catalyst: Glycerol-3-phosphate dehydrogenase [NAD(+)], cytoplasmic (gpdh-2)
2. Palmityl-CoA + Glycerol 3-phosphate => Coenzyme A + LPA(16:0/0:0); catalyst: Probable glycerol-3-phosphate acyltransferase, mitochondrial (acl-6)
3. Transport: LPA(16:0/0:0) [Mitochondrial Outer Membrane] => LPA(16:0/0:0) [Endoplasmic Reticulum Membrane]
4. LPA(16:0/0:0) + Eicosatetraenoyl-CoA => Coenzyme A + PA(16:0/20:4(8Z,11Z,14Z,17Z)); catalyst: Putative 1-acyl-sn-glycerol-3-phosphate acyltransferase acl-1 (acl-1)
5. Water + PA(16:0/20:4(8Z,11Z,14Z,17Z)) => DG(16:0/20:4(8Z,11Z,14Z,17Z)/0:0) + Phosphate; catalyst: LiPIN (Mammalian lipodystrophy associated) homolog (lpin-1)
6. Eicosapentaenoyl-CoA + DG(16:0/20:4(8Z,11Z,14Z,17Z)/0:0) => Coenzyme A + TG(16:0/20:4(8Z,11Z,14Z,17Z)/20:5(5Z,8Z,11Z,14Z,17Z)); catalyst: O-acyltransferase (mboa-2)

Linked pathways
Glycolysis via Dihydroxyacetone phosphate

Proteins
Probable glycerol-3-phosphate dehydrogenase 2 (gpdh-2, P34517); O-acyltransferase (mboa-2, Q9NCE1); LiPIN (Mammalian lipodystrophy associated) homolog (lpin-1, Q9XXT5); Putative 1-acyl-sn-glycerol-3-phosphate acyltransferase acl-1 (acl-1, Q93841); Probable glycerol-3-phosphate acyltransferase, mitochondrial (acl-6, Q22949)

Metabolites
Coenzyme A; DG(16:0/20:4(8Z,11Z,14Z,17Z)/0:0); Dihydroxyacetone phosphate; Eicosapentaenoyl-CoA; Eicosatetraenoyl-CoA; Glycerol 3-phosphate; Hydrogen Ion; LPA(16:0/0:0); NAD; NADH; PA(16:0/20:4(8Z,11Z,14Z,17Z)); Palmityl-CoA; Phosphate; TG(16:0/20:4(8Z,11Z,14Z,17Z)/20:5(5Z,8Z,11Z,14Z,17Z)); Water